1236608.7 (emmamglass/PATHGENN): Pentose phosphate pathway
Organism: Moraxella catarrhalis BBH18
7 reactions and 6 genes.
The model file names no subsystems; reactions are grouped by the subsystem or pathway that their identifiers have in BiGG, VMH, KEGG or MetaCyc, so a group may be only a fragment of its pathway.
Gene identifiers with a prefix, such as stur:STURON_00823, appear to be sequence matches in KEGG and can belong to other species.

1. Phosphoglucomutase, EC 5.4.2.2, 5.4.2.7
   Ribose 1-phosphate <-> alpha-D-Ribose 5-phosphate  (cytosol)
   Genes: stur:STURON_00823

2. Transketolase, EC 2.2.1.1
   D-Xylulose5-phosphate + alpha-D-Ribose 5-phosphate <-> Glyceraldehyde3-phosphate + Sedoheptulose7-phosphate  (cytosol)
   Genes: mct:MCR_0537

3. D-Fructose 6-phosphate:D-glyceraldehyde-3-phosphate glycolaldehyde transferase, EC 2.2.1.1
   D-Xylulose5-phosphate + D-Erythrose4-phosphate <-> Glyceraldehyde3-phosphate + 6-O-phosphonato-beta-D-fructofuranose  (cytosol)
   Genes: mct:MCR_0537

4. 5-phosphoribose isomerase, EC 5.3.1.6
   ribose-5-phosphate <-> D-Ribulose5-phosphate  (cytosol)
   Genes: mct:MCR_1086

5. Phosphogluconate Dehydrogenase (Decarboxylating), EC 1.1.1.351, 1.1.1.44
   6-Phospho-D-gluconate + NADP <-> NADPH + CO2 + D-Ribulose5-phosphate  (cytosol)
   Genes: mkr:MKOR_00050

6. Erythrose-4-Phosphate Epimerase, EC 5.1.3.1
   D-Ribulose5-phosphate <-> D-Xylulose5-phosphate  (cytosol)
   Genes: mct:MCR_1077

7. 5-phosphoribose pyrophosphorylase, EC 2.7.6.1
   ATP + ribose-5-phosphate <-> AMP + H+ + PRPP  (cytosol)
   Genes: mct:MCR_0184

Genes: stur:STURON_00823, mct:MCR_0537, mct:MCR_1086, mkr:MKOR_00050, mct:MCR_0184, mct:MCR_1077